AGORA2 Clostridiales bacterium mt11: Fructose and mannose metabolism
Organism: Clostridiales bacterium mt11
5 reactions and 8 genes.

1. D-Fructose 1-Phosphate D-Glyceraldehyde-3-Phosphate-Lyase, EC 4.1.2.13
   D-Fructose 1-phosphate <=> Dihydroxyacetone phosphate + D-Glyceraldehyde  (cytosol)
   Genes: BN2005_RS17035 or BN2005_RS16120 or BN2005_RS16170
   Rhea 30854; KEGG R02568; MetaNetX MNXR99460

2. mannitol-1-phosphate 5-dehydrogenase, EC 1.1.1.17
   D-Mannitol 1-phosphate + NAD+ <=> D-Fructose 6-phosphate + H+ + NADH  (cytosol)
   Genes: BN2005_RS03985 or BN2005_RS14070
   MetaNetX MNXR83262

3. Mannose-6-Phosphate Isomerase, EC 5.3.1.8
   D-Mannose 6-phosphate <=> D-Fructose 6-phosphate  (cytosol)
   Genes: BN2005_RS16285
   KEGG R01819; MetaNetX MNXR101382

4. sorbitol-6-phosphate dehydrogenase, EC 1.1.1.140
   NAD+ + D-Sorbitol 6-phosphate <=> D-Fructose 6-phosphate + H+ + NADH  (cytosol)
   Genes: BN2005_RS11975
   MetaNetX MNXR84172

5. Phosphomannomutase, EC 5.4.2.8
   D-Mannose 1-phosphate <=> D-Mannose 6-phosphate  (cytosol)
   Genes: BN2005_RS08820
   Rhea 11143; KEGG R01818; MetaNetX MNXR101729